One subsystem of Alcanivorax-pacificus (paromita98/RECONSTRUCTION-OF-GENOME-SCALE-METABOLIC-MODEL), a genome-scale metabolic model of Isoalcanivorax pacificus: 62 reactions and 6 genes.

reaction | equation | compartment | EC | gene rule | PMID
Succinyl-CoA:acetyl-CoA C-acyltransferase | CoA + 3-Oxoadipyl-CoA => Acetyl-CoA + Succinyl-CoA | cytosol | 2.3.1.16 | - | -
acetyl-CoA:propanoyl-CoA 2-C-acetyltransferase | Acetyl-CoA + Propionyl-CoA <=> CoA + 2-Methylacetoacetyl-CoA | cytosol | 2.3.1.16 | - | -
butanoyl-CoA:acetyl-CoA C-butanoyltransferase | Acetyl-CoA + Butyryl-CoA <=> CoA + 3-Oxohexanoyl-CoA | cytosol | 2.3.1.16 | - | -
(S)-Hydroxyhexanoyl-CoA:NAD+ oxidoreductase | NAD + (S)-Hydroxyhexanoyl-CoA <=> H+ + NADH + 3-Oxohexanoyl-CoA | cytosol | 1.1.1.35 | NZ_CP004387_1_2463094_2461097 or NZ_CP004387_1_2848754_2850901 | -
Octanoyl-CoA:acetyl-CoA C-acyltransferase | Acetyl-CoA + Octanoyl-CoA <=> CoA + 3-Oxodecanoyl-CoA | cytosol | 2.3.1.16 | - | -
(S)-Hydroxydecanoyl-CoA:NAD+ oxidoreductase | NAD + (S)-Hydroxydecanoyl-CoA <=> H+ + NADH + 3-Oxodecanoyl-CoA | cytosol | 1.1.1.35 | NZ_CP004387_1_2463094_2461097 or NZ_CP004387_1_2848754_2850901 | -
myristoyl-CoA:acetylCoA C-myristoyltransferase | Acetyl-CoA + Myristoyl-CoA <=> CoA + 3-Oxopalmitoyl-CoA | cytosol | 2.3.1.16 | - | -
(S)-3-Hydroxyhexadecanoyl-CoA:NAD+ oxidoreductase | NAD + (S)-3-Hydroxyhexadecanoyl-CoA <=> H+ + NADH + 3-Oxopalmitoyl-CoA | cytosol | 1.1.1.35 | NZ_CP004387_1_2463094_2461097 or NZ_CP004387_1_2848754_2850901 | -
Decanoyl-CoA:acetyl-CoA C-acyltransferase | Acetyl-CoA + Decanoyl-CoA <=> CoA + 3-Oxododecanoyl-CoA | cytosol | 2.3.1.16 | - | -
(S)-3-Hydroxydodecanoyl-CoA:NAD+ oxidoreductase | NAD + (S)-3-Hydroxydodecanoyl-CoA <=> H+ + NADH + 3-Oxododecanoyl-CoA | cytosol | 1.1.1.35 | NZ_CP004387_1_2463094_2461097 or NZ_CP004387_1_2848754_2850901 | -
Hexanoyl-CoA:acetyl-CoA C-acyltransferase | Acetyl-CoA + Hexanoyl-CoA <=> CoA + 3-Oxooctanoyl-CoA | cytosol | 2.3.1.16 | - | -
(S)-Hydroxyoctanoyl-CoA:NAD+ oxidoreductase | NAD + (S)-Hydroxyoctanoyl-CoA <=> H+ + NADH + 3-Oxooctanoyl-CoA | cytosol | 1.1.1.35 | NZ_CP004387_1_2463094_2461097 or NZ_CP004387_1_2848754_2850901 | -
rxn03796 | CoA + Benzoyl acetyl-CoA <=> H+ + Acetyl-CoA + Benzoyl-CoA | cytosol | 2.3.1.16 | - | -
Acyl-CoA:acetyl-CoA C-acyltransferase | Acetyl-CoA + Acyl-CoA <=> CoA + 3-Oxoacyl-CoA | cytosol | 2.3.1.16 | - | -
(3S)-3-Hydroxyacyl-CoA:NAD+ oxidoreductase | NAD + (S)-3-Hydroxyacyl-CoA <=> H+ + NADH + 3-Oxoacyl-CoA | cytosol | 1.1.1.35 | NZ_CP004387_1_2463094_2461097 or NZ_CP004387_1_2848754_2850901 | -
Lauroyl-CoA:acetyl-CoA C-acyltransferase | Acetyl-CoA + Lauroyl-CoA <=> CoA + 3-Oxotetradecanoyl-CoA | cytosol | 2.3.1.16 | - | -
(S)-3-Hydroxytetradecanoyl-CoA:NAD+ oxidoreductase | H+ + NADH + 3-Oxotetradecanoyl-CoA => NAD + (S)-3-Hydroxytetradecanoyl-CoA | cytosol | 1.1.1.35 | NZ_CP004387_1_2463094_2461097 or NZ_CP004387_1_2848754_2850901 | -
rxn07681 | Acetyl-CoA + OPC6-CoA <=> CoA + 3-Oxo-OPC8-CoA | cytosol | 2.3.1.16 | - | -
rxn07680 | NAD + 3-Hydroxy-OPC8-CoA <=> H+ + NADH + 3-Oxo-OPC8-CoA | cytosol | 1.1.1.35 | NZ_CP004387_1_2463094_2461097 or NZ_CP004387_1_2848754_2850901 | -
rxn07685 | Acetyl-CoA + OPC4-CoA <=> CoA + 3-Oxo-OPC6-CoA | cytosol | 2.3.1.16 | - | -
rxn07684 | NAD + 3-Hydroxy-OPC6-CoA <=> H+ + NADH + 3-Oxo-OPC6-CoA | cytosol | 1.1.1.35 | NZ_CP004387_1_2463094_2461097 or NZ_CP004387_1_2848754_2850901 | -
rxn07689 | Acetyl-CoA + (+)-7-Isojasmonic acid CoA <=> CoA + 3-Oxo-OPC4-CoA | cytosol | 2.3.1.16 | - | -
rxn07688 | NAD + 3-Hydroxy-OPC4-CoA <=> H+ + NADH + 3-Oxo-OPC4-CoA | cytosol | 1.1.1.35 | NZ_CP004387_1_2463094_2461097 or NZ_CP004387_1_2848754_2850901 | -
rxn07727 | Acetyl-CoA + (4Z,7Z,10Z,13Z,16Z,19Z)-Docosahexaenoyl-CoA <=> CoA + (6Z,9Z,12Z,15Z,18Z,21Z)-3-Oxotetracosahexa-6,9,12,15,18,21-enoyl-CoA | cytosol | 2.3.1.16 | - | -
rxn07743 | Acetyl-CoA + (4Z,7Z,10Z,13Z,16Z)-Docosapentaenoyl-CoA <=> CoA + (6Z,9Z,12Z,15Z,18Z)-3-Oxotetracosapenta-6,9,12,15,18-enoyl-CoA | cytosol | 2.3.1.16 | - | -
7-methyl-3-oxo-6-octenoyl-CoA:acetyl-CoA C-acyltransferase | CoA + 7-Methyl-3-oxo-6-octenoyl-CoA <=> Acetyl-CoA + 5-Methylhex-4-enoyl-CoA | cytosol | 2.3.1.16 | - | -
3-methylcrotonyl-CoA:acetyl-CoA C-acyltransferase | CoA + 5-Methyl-3-oxo-4-hexenoyl-CoA <=> H+ + Acetyl-CoA + Dimethylacryloyl-CoA | cytosol | 2.3.1.16 | - | -
3beta-Hydroxyandrost-5-en-17-one:NAD+ 3-oxidoreductase/delta5-delta-4 isomerase | NAD + DHA <=> H+ + NADH + Androstenedione | cytosol | 5.3.3.1 | - | -
3beta-Hydroxyandrost-5-en-17-one:NADP+ 3-oxidoreductase | NADP + DHA <=> H+ + NADPH + Androstenedione | cytosol | 5.3.3.1 | - | -
(S)-3-Hydroxybutanoyl-CoA:NAD+ oxidoreductase | NAD + (S)-3-Hydroxybutyryl-CoA <=> H+ + NADH + Acetoacetyl-CoA | cytosol | 1.1.1.35 | NZ_CP004387_1_2463094_2461097 or NZ_CP004387_1_2848754_2850901 | -
Pregnenolone:NAD+ 3-oxidoreductase | NAD + Pregnenolone <=> H+ + NADH + Progesterone | cytosol | 5.3.3.1 | - | -
Pregnenolone:NADP+ 3-oxidoreductase | NADP + Pregnenolone <=> H+ + NADPH + Progesterone | cytosol | 5.3.3.1 | - | -
Testosterone delta5-delat4-isomerase | H+ + NADH + Testosterone <=> NAD + Androstenediol | cytosol | 5.3.3.1 | - | -
Testosterone delta5-delat4-isomerase | H+ + NADPH + Testosterone <=> NADP + Androstenediol | cytosol | 5.3.3.1 | - | -
3-Oxo-delta5-steroid delta5-delat4-isomerase | 3-Oxo-delta5-steroid <=> 3-Oxo-delta4-steroid | cytosol | 5.3.3.1 | - | -
Cortisol delta5-delat4-isomerase | H+ + NADH + Cortisol <=> NAD + 11beta,17alpha,21-Trihydroxypregnenolone | cytosol | 5.3.3.1 | - | -
Cortisol delta5-delat4-isomerase | H+ + NADPH + Cortisol <=> NADP + 11beta,17alpha,21-Trihydroxypregnenolone | cytosol | 5.3.3.1 | - | -
17alpha-Hydroxypregnenolone:NAD+ 3-oxidoreductase | NAD + 17alpha-Hydroxypregnenolone <=> H+ + NADH + 17alpha-Hydroxyprogesterone | cytosol | 5.3.3.1 | - | -
17alpha-Hydroxypregnenolone:NADP+ 3-oxidoreductase | NADP + 17alpha-Hydroxypregnenolone <=> H+ + NADPH + 17alpha-Hydroxyprogesterone | cytosol | 5.3.3.1 | - | -
21-Hydroxypregnenolone:NAD+ 3-oxidoreductase | NAD + 21-Hydroxypregnenolone <=> H+ + NADH + DOC | cytosol | 5.3.3.1 | - | -
21-Hydroxypregnenolone:NADP+ 3-oxidoreductase | NADP + 21-Hydroxypregnenolone <=> H+ + NADPH + DOC | cytosol | 5.3.3.1 | - | -
16alpha-Hydroxyandrost-4-ene-3,17-dione delta5-delat4-isomerase | H+ + NADH + 4-Androsten-16alpha-ol-3,17-dione <=> NAD + 16alpha-Hydroxydehydroepiandrosterone | cytosol | 5.3.3.1 | - | -
16alpha-Hydroxyandrost-4-ene-3,17-dione delta5-delat4-isomerase | H+ + NADPH + 4-Androsten-16alpha-ol-3,17-dione <=> NADP + 16alpha-Hydroxydehydroepiandrosterone | cytosol | 5.3.3.1 | - | -
3alpha,7alpha,24-trihydroxy-5beta-cholestanoyl-CoA:NAD+ oxidoreductase | NAD + 3alpha,7alpha,24-Trihydroxy-5beta-cholestanoyl-CoA <=> H+ + NADH + 3alpha,7alpha-Dihydroxy-5beta-24-oxocholestanoyl-CoA | cytosol | 1.1.1.35 | NZ_CP004387_1_2463094_2461097 or NZ_CP004387_1_2848754_2850901 | -
acetyl-CoA C-acyltransferase, putative / 3-ketoacyl-CoA thiolase, putative | CoA + 3alpha,7alpha-Dihydroxy-5beta-24-oxocholestanoyl-CoA => Propionyl-CoA + Chenodeoxyglycocholoyl-CoA | cytosol | 2.3.1.16 | - | -
3alpha,7alpha,12alpha-trihydroxy-5beta-cholanoyl-CoA:propanoyl-CoA C-acyltransferase | Propionyl-CoA + Choloyl-CoA <=> CoA + 3alpha,7alpha,12alpha-Trihydroxy-5beta-24-oxocholestanoyl-CoA | cytosol | 2.3.1.176, 2.3.1.154 | NZ_CP004387_1_1483149_1484333 or NZ_CP004387_1_3653973_3655148 | -
3alpha,7alpha,12alpha,24-tetrahydroxy-5beta-cholestanoyl-CoA:NAD+ oxidoreductase | NAD + 3alpha,7alpha,12alpha,24-Tetrahydroxy-5beta-cholestanoyl-CoA <=> H+ + NADH + 3alpha,7alpha,12alpha-Trihydroxy-5beta-24-oxocholestanoyl-CoA | cytosol | 1.1.1.35 | NZ_CP004387_1_2463094_2461097 or NZ_CP004387_1_2848754_2850901 | -
3alpha,7alpha,12alpha,24-tetrahydroxy-5beta-cholestanoyl-CoA:NAD+ oxidoreductase | NAD + (24R,25R)-3alpha,7alpha,12alpha,24-Tetrahydroxy-5beta-cholestan-26- oyl-CoA <=> H+ + NADH + 3alpha,7alpha,12alpha-Trihydroxy-5beta-24-oxocholestanoyl-CoA | cytosol | 1.1.1.35 | NZ_CP004387_1_2463094_2461097 or NZ_CP004387_1_2848754_2850901 | -
4,8,12-Trimethyltridecanoyl-CoA:propanoyl-CoA C2-4,8,12-trimethyltridecanoyltransferase | Propionyl-CoA + 4,8,12-Trimethyltridecanoyl-CoA <=> CoA + 3-Oxopristanoyl-CoA | cytosol | 2.3.1.176, 2.3.1.154 | NZ_CP004387_1_1483149_1484333 or NZ_CP004387_1_3653973_3655148 | -
Propanoyl-CoA:acetyl-CoA C-acyltransferase | Propionyl-CoA + Chenodeoxycholoyl-CoA <=> CoA + 3alpha,7alpha-Dihydroxy-5beta-24-oxocholestanoyl-CoA | cytosol | 2.3.1.176, 2.3.1.154 | NZ_CP004387_1_1483149_1484333 or NZ_CP004387_1_3653973_3655148 | -
11-Deoxycortisol delta5-delat4-isomerase | H+ + NADH + Cortodoxone <=> NAD + 17alpha,21-Dihydroxypregnenolone | cytosol | 5.3.3.1 | - | -
11-Deoxycortisol delta5-delat4-isomerase | H+ + NADPH + Cortodoxone <=> NADP + 17alpha,21-Dihydroxypregnenolone | cytosol | 5.3.3.1 | - | -
(3S)-3-Hydroxyacyl-CoA:NAD+ oxidoreductase | NAD + (Hydroxymethylphenyl)succinyl-CoA <=> H+ + NADH + Benzoylsuccinyl-CoA | cytosol | 1.1.1.35 | NZ_CP004387_1_2463094_2461097 or NZ_CP004387_1_2848754_2850901 | -
(S)-3-hydroxyacyl-CoA:NAD+ oxidoreductase | H+ + NADH + 3-Oxoadipyl-CoA => NAD + (3S)-3-Hydroxyadipyl-CoA | cytosol | 1.1.1.35 | NZ_CP004387_1_2463094_2461097 or NZ_CP004387_1_2848754_2850901 | -
(2S)-2-Methylacyl-CoA 2-epimerase | (2S)-2-Methylacyl-CoA <=> (2R)-2-Methylacyl-CoA | cytosol | 5.1.99.4 | NZ_CP004387_1_1479259_1478288 | -
Delta5-3-ketosteroid isomerase | Campesterol <=> Campest-4-en-3beta-ol | cytosol | 5.3.3.1 | - | -
3-hydroxy-5-methylhex-4-enoyl-CoA:NAD+ oxidoreductase | NAD + 3-Hydroxy-5-methylhex-4-enoyl-CoA <=> H+ + NADH + 5-Methyl-3-oxo-4-hexenoyl-CoA | cytosol | 1.1.1.35 | NZ_CP004387_1_2463094_2461097 or NZ_CP004387_1_2848754_2850901 | -
3-hydroxyacyl-CoA dehydrogenase (3-oxooctadecanoyl-CoA) | NAD + (S)-3-Hydroxyoctadecanoyl-CoA => H+ + NADH + 3-Oxostearoyl-CoA | cytosol | 1.1.1.35 | NZ_CP004387_1_2463094_2461097 or NZ_CP004387_1_2848754_2850901 | -
3-ketoacyl-CoA thiolase | CoA + 3-Oxostearoyl-CoA => H+ + Acetyl-CoA + Palmitoyl-CoA | cytosol | 2.3.1.16 | - | -
3alpha,7alpha-dihydroxy-5beta-cholestanoyl-CoA 25-epimerase | (25R)-3alpha,7alpha-Dihydroxy-5beta-cholestanoyl-CoA <=> (25S)-3alpha,7alpha-Dihydroxy-5beta-cholestanoyl-CoA | cytosol | 5.1.99.4 | NZ_CP004387_1_1479259_1478288 | -
3alpha,7alpha,12alpha-trihydroxy-5beta-cholestan-26-oyl-CoA25-epimerase | 3 H+ + (25R)-3alpha,7alpha,12alpha-Trihydroxy-5beta-cholestan-26-oyl-CoA <=> (25S)-3alpha,7alpha,12alpha-Trihydroxy-5beta-cholestan-26-oyl-CoA | cytosol | 5.1.99.4 | NZ_CP004387_1_1479259_1478288 | -
3-Hydroxy-2-methylpropanoate:NAD+ oxidoreductase | NAD + (2R)-3-hydroxy-2-methylpropanoate <=> H+ + NADH + (2S)-2-methyl-3-oxopropanoate | cytosol | 1.1.1.35 | NZ_CP004387_1_2463094_2461097 or NZ_CP004387_1_2848754_2850901 or NZ_CP004387_1_2837937_2837059 | -

Subsystem: cholesterol degradation to androstenedione II (cholesterol dehydrogenase)